One subsystem of KBase model GCF_000144625.1, a genome-scale metabolic model of [Clostridium] saccharolyticum WM1: 15 reactions and 18 genes.
The model file names no subsystems; reactions are grouped by the subsystem or pathway that their identifiers have in BiGG, VMH, KEGG or MetaCyc, so a group may be only a fragment of its pathway.

reaction | equation | compartment | EC | gene rule | PMID
CDPglucose 4,6-hydro-lyase | CDP-glucose -> H2O + CDP-4-dehydro-6-deoxy-D-glucose | cytosol | 4.2.1.45 | CLOSA_RS02565 | -
N-Acetyl-D-glucosamine-6-phosphate amidohydrolase | H2O + N-Acetyl-D-glucosamine 6-phosphate <-> Acetate + D-Glucosamine phosphate | cytosol | 3.5.1.25 | CLOSA_RS01895 and CLOSA_RS09150 | -
D-glucosamine-6-phosphate aminohydrolase (ketol isomerizing) | H2O + D-Glucosamine phosphate -> NH3 + D-fructose-6-phosphate | cytosol | 3.5.99.6 | CLOSA_RS00900 | -
D-Glucosamine 1-phosphate 1,6-phosphomutase | D-Glucosamine1-phosphate <-> D-Glucosamine phosphate | cytosol | 5.4.2.10 | CLOSA_RS19325 and CLOSA_RS02050 | -
N-Acetyl-D-glucosamine 6-phosphate 2-epimerase | N-Acetyl-D-glucosamine 6-phosphate <-> N-Acetylmannosamine 6-phosphate | cytosol | 5.1.3.9 | CLOSA_RS00505 | -
UDP-N-acetylmuramate:NADP+ oxidoreductase | NADP + UDP-MurNAc <-> NADPH + H+ + UDP-N-acetylglucosamine enolpyruvate | cytosol | 1.1.1.158, 1.3.1.98 | CLOSA_RS05575 | -
Phosphoenolpyruvate:UDP-N-acetyl-D-glucosamine 1-carboxyvinyl-transferase | UDP-N-acetylglucosamine + Phosphoenolpyruvate <-> Phosphate + UDP-N-acetylglucosamine enolpyruvate | cytosol | 2.5.1.7 | CLOSA_RS20025 and CLOSA_RS12410 | -
chitobiose N-acetylglucosaminohydrolase | H2O + Chitobiose -> 2 N-Acetyl-D-glucosamine | cytosol | 3.2.1.52 | CLOSA_RS18100 | -
Acetyl-CoA:D-glucosamine-1-phosphate N-acetyltransferase | Acetyl-CoA + D-Glucosamine1-phosphate -> CoA + H+ + N-Acetyl-D-glucosamine1-phosphate | cytosol | 2.3.1.157 | CLOSA_RS09495 | -
UTP:N-acetyl-alpha-D-glucosamine-1-phosphate uridylyltransferase | UTP + N-Acetyl-D-glucosamine1-phosphate <-> PPi + UDP-N-acetylglucosamine | cytosol | 2.7.7.23 | CLOSA_RS09495 | -
UDP-N-acetyl-D-glucosamine 2-epimerase | H2O + UDP-N-acetylglucosamine -> UDP + N-Acetyl-D-mannosamine | cytosol | 3.2.1.183, 5.1.3.14 | CLOSA_RS14630 | -
phosphoenolpyruvate:N-acetyl-D-mannosamine C-(1-carboxyvinyl)transferase (phosphate-hydrolysing, 2-carboxy-2-oxoethyl-forming) | H2O + Phosphoenolpyruvate + N-Acetyl-D-mannosamine -> Phosphate + Neu5Ac | cytosol | 2.5.1.56, 4.1.3.19 | CLOSA_RS14625 | -
CTP:N-acetylneuraminate cytidylyltransferase | CTP + Neu5Ac -> PPi + H+ + CMP-N-acetylneuraminate | cytosol | 2.7.7.43 | CLOSA_RS14635 | -
UDP-N-acetyl-D-glucosamine 4-epimerase | UDP-N-acetylglucosamine <-> UDP-N-acetyl-D-galactosamine | cytosol | 5.1.3.2, 5.1.3.7 | CLOSA_RS20005 and CLOSA_RS14605 and CLOSA_RS02940 | -
UDP-N-acetyl-D-glucosamine 2-epimerase | UDP-N-acetylglucosamine <-> UDP-N-acetyl-D-mannosamine | cytosol | 5.1.3.14 | CLOSA_RS14630 | -

Genes: CLOSA_RS02565, CLOSA_RS14635, CLOSA_RS14630, CLOSA_RS20005, CLOSA_RS14605, CLOSA_RS02940, CLOSA_RS01895, CLOSA_RS09150, CLOSA_RS14625, CLOSA_RS00900, CLOSA_RS00505, CLOSA_RS05575, CLOSA_RS20025, CLOSA_RS12410, CLOSA_RS18100, CLOSA_RS09495, CLOSA_RS19325, CLOSA_RS02050

Subsystem: Amino sugar and nucleotide sugar metabolism